Two-component system - Streptomyces sp. VN1
KEGG pathway strv02020
Organism: Streptomyces sp. VN1 (Prokaryotes > Bacteria > Actinomycetota > Streptomyces)
The steps and any description are KEGG's general ones. This genome's genes are matched to them by orthology.
Only part of this genome's gene assignments is listed here.
Class: Environmental Information Processing > Signal transduction

Two-component signal transduction systems enable bacteria to sense, respond, and adapt to changes in their environment or in their intracellular state. Each two-component system consists of a sensor protein-histidine kinase (HK) and a response regulator (RR). In the prototypical two-component pathway, the sensor HK phosphorylates its own conserved His residue in response to a signal(s) in the environment. Subsequently, the phosphoryl group of HK is transferred onto a specific Asp residue on the RR. The activated RR can then effect changes in cellular physiology, often by regulating gene expression. Two-component pathways thus often enable cells to sense and respond to stimuli by inducing changes in transcription.

Interactions and regulation (reference wiring, genes placed by orthology):
- Key: -> activation, -| inhibition, => induced expression, =| repressed expression, --- binding, -+- dissociation, ..> indirect effect, -/- lost interaction, ... state change.
- Orthophosphate is linked to EZV63_15680 [senX3] (relation type not given)

Genes:
- cydB (EZV63_17385): cytochrome bd ubiquinol oxidase subunit II [K00426; EC 7.1.1.7]
- EZV63_07560: pectin esterase [K01051; EC 3.1.1.11]
- kdpA (EZV63_05050): potassium-transporting ATPase potassium-binding subunit [K01546]
- cpaB (EZV63_23220): pilus assembly protein CpaB [K02279]
- dnaA (EZV63_17680): chromosomal replication initiator protein [K02313]
- whiG (EZV63_26335): RNA polymerase sigma factor FliA [K02405]
- uraH (EZV63_29420): 5-hydroxyisourate hydrolase [K07127; EC 3.5.2.17]
- EZV63_26945: HAMP domain-containing protein [K07675; EC 2.7.13.3]
- EZV63_15680: two-component sensor histidine kinase [K07768; EC 2.7.13.3]
- EZV63_04010: tripartite tricarboxylate transporter permease [K07793]
- EZV63_09945: dipeptidase [K08641; EC 3.4.13.22]
- EZV63_19335: Crp/Fnr family transcriptional regulator [K10914]
